Biosynthesis of secondary metabolites - Thermanaerosceptrum fracticalcis (part 2 of 2)
KEGG pathway tfr01110
Organism: Thermanaerosceptrum fracticalcis (Prokaryotes > Bacteria > Clostridia > Thermanaerosceptrum)
Projected from a reference pathway through KEGG orthologs, so not all of it need apply to this organism.

Further reactions:
- trans,trans-Farnesyl diphosphate <=> all-trans-Heptaprenyl diphosphate. trans,trans-Farnesyl diphosphate + 4 Isopentenyl diphosphate <=> all-trans-Heptaprenyl diphosphate + 4 Diphosphate (R09247, EC 2.5.1.30). Catalysed by heptaprenyl diphosphate synthase component 2: BR63_05940.
- Acyl-carrier protein + Malonyl-CoA <=> Malonyl-[acyl-carrier protein]. Malonyl-CoA + Acyl-carrier protein <=> CoA + Malonyl-[acyl-carrier protein] (R01626, EC 2.3.1.39). Catalysed by [acyl-carrier-protein] S-malonyltransferase: fabD (BR63_06255), fabD (BR63_17745).
- Acetate <=> Acetyl-CoA. ATP + Acetate + CoA <=> AMP + Diphosphate + Acetyl-CoA (R00235, EC 6.2.1.1). Catalysed by acetyl-CoA synthetase: acs (BR63_16305).
- Propanoyl-CoA + Acetyl-CoA <=> 2-Methylacetoacetyl-CoA. Propanoyl-CoA + Acetyl-CoA <=> CoA + 2-Methylacetoacetyl-CoA (R00927, EC 2.3.1.16). Catalysed by acetyl-CoA acyltransferase: BR63_00975.
- Malonyl-CoA <=> Dodecanoyl-[acyl-carrier protein]. Malonyl-CoA + Acetyl-CoA <=> Dodecanoyl-[acyl-carrier protein] (R11671). Catalysed by 3-oxoacyl-[acyl-carrier protein] reductase: fabG (BR63_06250), BR63_11870, BR63_18410; [acyl-carrier-protein] S-malonyltransferase: fabD.
- Pyruvate <=> Phosphoenolpyruvate. ATP + Pyruvate <=> ADP + Phosphoenolpyruvate (R00200, EC 2.7.1.40). Catalysed by pyruvate kinase: pyk (BR63_16210).
- Pyruvate <=> Acetyl-CoA. Pyruvate + CoA + NAD+ <=> Acetyl-CoA + CO2 + NADH + H+ (R00209, EC 1.2.1.104). Catalysed by dihydrolipoyl dehydrogenase: lpdA; pyruvate dehydrogenase E2 component (dihydrolipoyllysine-residue acetyltransferase): BR63_11880, BR63_14100, BR63_16920.
- Pyruvate <=> Acetyl-CoA. 2 Reduced ferredoxin + Acetyl-CoA + CO2 + 2 H+ <=> 2 Oxidized ferredoxin + Pyruvate + CoA (R01196, EC 1.2.7.1, 1.2.7.11). Catalysed by pyruvate ferredoxin oxidoreductase alpha subunit: porA (BR63_09505); pyruvate ferredoxin oxidoreductase beta subunit: BR63_09500; pyruvate ferredoxin oxidoreductase delta subunit: BR63_09510; pyruvate ferredoxin oxidoreductase gamma subunit: BR63_09515; 2-oxoglutarate/2-oxoacid ferredoxin oxidoreductase subunit alpha: BR63_00550, BR63_04260, vorB (BR63_09980), vorB (BR63_10130), vorB (BR63_10590), BR63_13320, BR63_13735, BR63_18445; 2-oxoglutarate/2-oxoacid ferredoxin oxidoreductase subunit beta: BR63_00555, BR63_04265, BR63_09975, BR63_10125, BR63_10585, BR63_13315, BR63_13740, BR63_18440; pyruvate-ferredoxin/flavodoxin oxidoreductase: nifJ (BR63_08010), nifJ (BR63_17590).
- 4-Coumarate <=> 4-Hydroxystyrene. 4-Coumarate <=> 4-Hydroxystyrene + CO2 (R02952, EC 4.1.1.102). Catalysed by flavin prenyltransferase: BR63_07750.
- (S)-4-Hydroxymandelate <=> 4-Hydroxyphenylglyoxylate. (S)-4-Hydroxymandelate + Oxygen <=> 4-Hydroxyphenylglyoxylate + Hydrogen peroxide (R06633, EC 1.1.3.46). Catalysed by 4-hydroxymandelate oxidase: BR63_01350.
- L-Tyrosine <=> 3-(4-Hydroxyphenyl)pyruvate. L-Tyrosine + 2-Oxoglutarate <=> 3-(4-Hydroxyphenyl)pyruvate + L-Glutamate (R00734, EC 2.6.1.9). Catalysed by histidinol-phosphate aminotransferase: BR63_04645, hisC.
- Dimethylallyl diphosphate <=> tRNA containing 6-isopentenyladenosine. Dimethylallyl diphosphate + tRNA adenine <=> Diphosphate + tRNA containing 6-isopentenyladenosine (R01122, EC 2.5.1.75). Catalysed by tRNA dimethylallyltransferase: miaA (BR63_04590).
- Dimethylallyl diphosphate <=> 1-Hydroxy-2-methyl-2-butenyl 4-diphosphate. Dimethylallyl diphosphate + 2 Oxidized ferredoxin + H2O <=> 1-Hydroxy-2-methyl-2-butenyl 4-diphosphate + 2 Reduced ferredoxin + 2 H+ (R08210, EC 1.17.7.4). Catalysed by 4-hydroxy-3-methylbut-2-en-1-yl diphosphate reductase: BR63_04245.
- Chorismate <=> 3-[(1-Carboxyvinyl)oxy]benzoate. Chorismate <=> 3-[(1-Carboxyvinyl)oxy]benzoate + H2O (R10666, EC 4.2.1.151). Catalysed by chorismate dehydratase: BR63_14135.
- 3-[(1-Carboxyvinyl)oxy]benzoate <=> 6-Amino-6-deoxyfutalosine. S-Adenosyl-L-methionine + 3-[(1-Carboxyvinyl)oxy]benzoate + H2O <=> 6-Amino-6-deoxyfutalosine + L-Methionine + HCO3- (R10667, EC 2.5.1.120). Catalysed by aminodeoxyfutalosine synthase: mqnE (BR63_14140).
- Dehypoxanthine futalosine <=> Cyclic dehypoxanthine futalosine. Dehypoxanthine futalosine + S-Adenosyl-L-methionine <=> Cyclic dehypoxanthine futalosine + 5'-Deoxyadenosine + L-Methionine (R08588, EC 1.21.98.1). Catalysed by cyclic dehypoxanthinyl futalosine synthase: mqnC (BR63_14130).
- 2-Oxoglutarate <=> Succinyl-CoA. 2 Reduced ferredoxin + Succinyl-CoA + CO2 + 2 H+ <=> 2 Oxidized ferredoxin + 2-Oxoglutarate + CoA (R01197, EC 1.2.7.11, 1.2.7.3). Catalysed by 2-oxoglutarate/2-oxoacid ferredoxin oxidoreductase subunit alpha: BR63_00550, BR63_04260, vorB, BR63_13320, BR63_13735, BR63_18445; 2-oxoglutarate/2-oxoacid ferredoxin oxidoreductase subunit beta: BR63_00555, BR63_04265, BR63_09975, BR63_10125, BR63_10585, BR63_13315, BR63_13740, BR63_18440; 2-oxoglutarate ferredoxin oxidoreductase subunit delta: BR63_00545, BR63_04060, BR63_04255, BR63_09985, BR63_10135, BR63_10595, BR63_13310, BR63_13750, BR63_18450; 2-oxoglutarate ferredoxin oxidoreductase subunit gamma: BR63_00560, BR63_04270, BR63_09970, BR63_10120, BR63_10580, BR63_13305, BR63_13745, BR63_18435.
- 2-Oxoglutarate <=> Succinyl-CoA. 2-Oxoglutarate + CoA + NAD+ <=> Succinyl-CoA + CO2 + NADH + H+ (R08549, EC 1.2.1.105). Catalysed by dihydrolipoyl dehydrogenase: lpdA.
- L-Glutamate <=> 2-Oxoglutarate. 2 L-Glutamate + NADP+ <=> L-Glutamine + 2-Oxoglutarate + NADPH + H+ (R00114, EC 1.4.1.13). Catalysed by glutamate synthase (NADPH) small chain: gltA (BR63_03920).
- L-Glutamate <=> L-Glutamyl 5-phosphate. ATP + L-Glutamate <=> ADP + L-Glutamyl 5-phosphate (R00239, EC 2.7.2.11). Catalysed by glutamate 5-kinase: proB (BR63_07620).
- L-Glutamate <=> N-Acetyl-L-glutamate. Acetyl-CoA + L-Glutamate <=> CoA + N-Acetyl-L-glutamate (R00259, EC 2.3.1.1). Catalysed by amino-acid N-acetyltransferase: BR63_01480; glutamate N-acetyltransferase / amino-acid N-acetyltransferase: argJ (BR63_15085).
- N-Acetyl-L-glutamate <=> N-Acetyl-L-glutamate 5-phosphate. ATP + N-Acetyl-L-glutamate <=> ADP + N-Acetyl-L-glutamate 5-phosphate (R02649, EC 2.7.2.8). Catalysed by acetylglutamate kinase: argB (BR63_15090).
- Protoporphyrin <=> Magnesium protoporphyrin. ATP + Protoporphyrin + Magnesium cation + H2O <=> ADP + Orthophosphate + Magnesium protoporphyrin + 2 H+ (R03877, EC 6.6.1.1). Catalysed by magnesium chelatase subunit D: BR63_10395; magnesium chelatase subunit I: BR63_10400, BR63_10405.
- 3-Phospho-D-glycerate <=> 3-Phospho-D-glyceroyl phosphate. ATP + 3-Phospho-D-glycerate <=> ADP + 3-Phospho-D-glyceroyl phosphate (R01512, EC 2.7.2.3). Catalysed by phosphoglycerate kinase: pgk (BR63_11405).
- 3-Phospho-D-glycerate <=> 3-Phosphonooxypyruvate. 3-Phospho-D-glycerate + NAD+ <=> 3-Phosphonooxypyruvate + NADH + H+ (R01513, EC 1.1.1.95). Catalysed by D-3-phosphoglycerate dehydrogenase / 2-oxoglutarate reductase: BR63_00535, BR63_09155, BR63_13160, BR63_13360, BR63_13555.
- L-Serine <=> Pyruvate. L-Serine <=> Pyruvate + Ammonia (R00220, EC 4.3.1.17, 4.3.1.19). Catalysed by L-serine dehydratase: sdaAA (BR63_07185), sdaAB (BR63_07190); threonine dehydratase: BR63_07195, ilvA (BR63_12855).
- L-Serine <=> O-Phospho-L-serine. O-Phospho-L-serine + H2O <=> L-Serine + Orthophosphate (R00582, EC 3.1.3.3). Catalysed by phosphoserine phosphatase: cobC (BR63_04670).
- L-Cystathionine <=> L-Homocysteine. L-Cystathionine + H2O <=> L-Homocysteine + Ammonia + Pyruvate (R01286, EC 4.4.1.13). Catalysed by cysteine-S-conjugate beta-lyase: BR63_17220.
- L-Homocysteine <=> L-Methionine. 5-Methyltetrahydrofolate + L-Homocysteine <=> Tetrahydrofolate + L-Methionine (R00946, EC 2.1.1.13). Catalysed by 5-methyltetrahydrofolate--homocysteine methyltransferase: BR63_01200.
- 2-(2'-Methylthio)ethylmalic acid <=> 3-(2'-Methylthio)ethylmalic acid (R08620, EC 4.2.1.170). Catalysed by 3-isopropylmalate/(R)-2-methylmalate dehydratase large subunit: BR63_07960, leuC, BR63_15905, BR63_15945.
- 2-Oxo-5-methylthiopentanoic acid <=> Homomethionine. 2-Oxo-5-methylthiopentanoic acid + L-Amino acid <=> Homomethionine + 2-Oxo acid (R08622, EC 2.6.1.-). Catalysed by branched-chain amino acid aminotransferase: BR63_00645, BR63_14155.
- D-Glycerate <=> 2-Phospho-D-glycerate. D-Glycerate + ATP <=> 2-Phospho-D-glycerate + ADP (R08572, EC 2.7.1.165). Catalysed by glycerate 2-kinase: BR63_18475.
- 2-Phospho-D-glycerate <=> Phosphoenolpyruvate. 2-Phospho-D-glycerate <=> Phosphoenolpyruvate + H2O (R00658, EC 4.2.1.11). Catalysed by enolase 1/2/3: BR63_11390.
- 2-Phospho-D-glycerate <=> 3-Phospho-D-glycerate (R01518, EC 5.4.2.12). Catalysed by 2,3-bisphosphoglycerate-independent phosphoglycerate mutase: BR63_11395.
- Ammonia <=> Carbamoyl phosphate. ATP + Ammonia + HCO3- <=> ADP + Carbamoyl phosphate + H2O (R00150, EC 2.7.2.2). Catalysed by carbamate kinase: arcC (BR63_09245).
- Ammonia <=> L-Glutamine. L-Glutamine + H2O <=> L-Glutamate + Ammonia (R00256, EC 3.5.1.2, 6.3.5.5). Catalysed by carbamoyl-phosphate synthase large subunit: carB; carbamoyl-phosphate synthase small subunit: carA; phosphoribosylformylglycinamidine synthase subunit PurQ / glutaminase: purQ (BR63_09460).
- L-Proline <=> (S)-1-Pyrroline-5-carboxylate. L-Proline + NAD+ <=> (S)-1-Pyrroline-5-carboxylate + NADH + H+ (R01248, EC 1.5.1.2). Catalysed by pyrroline-5-carboxylate reductase: proC (BR63_01760).
- L-Proline <=> (S)-1-Pyrroline-5-carboxylate. L-Proline + NADP+ <=> (S)-1-Pyrroline-5-carboxylate + NADPH + H+ (R01251, EC 1.5.1.2). Catalysed by pyrroline-5-carboxylate reductase: proC.
- ATP + Glycerol <=> ADP + sn-Glycerol 3-phosphate (R00847, EC 2.7.1.30). Catalysed by glycerol kinase: glpK (BR63_11910).
- Links Glycerol and Glycerone. Glycerol + NAD+ <=> Glycerone + NADH + H+ (R01034, EC 1.1.1.6). Catalysed by glycerol dehydrogenase: BR63_18060, BR63_18785.
- CDP-diacylglycerol <=> Phosphatidylserine. CDP-diacylglycerol + L-Serine <=> CMP + Phosphatidylserine (R01800, EC 2.7.8.8). Catalysed by CDP-diacylglycerol---serine O-phosphatidyltransferase: pssA (BR63_05410).
- Phosphatidylserine <=> Phosphatidylethanolamine. Phosphatidylserine <=> Phosphatidylethanolamine + CO2 (R02055, EC 4.1.1.65). Catalysed by phosphatidylserine decarboxylase: BR63_05415.
- Phosphatidate <=> CDP-diacylglycerol. CTP + Phosphatidate <=> Diphosphate + CDP-diacylglycerol (R01799, EC 2.7.7.41). Catalysed by phosphatidate cytidylyltransferase: BR63_05065.
- Phosphatidate <=> 1-Acyl-sn-glycerol 3-phosphate. Phosphatidate + CoA <=> 1-Acyl-sn-glycerol 3-phosphate + Acyl-CoA (R02241, EC 2.3.1.51). Catalysed by 1-acyl-sn-glycerol-3-phosphate acyltransferase: BR63_04240, BR63_10210.
- Phosphatidylcholine <=> 1,2-Diacyl-sn-glycerol. Phosphatidylcholine + H2O <=> 1,2-Diacyl-sn-glycerol + Choline phosphate (R01312, EC 3.1.4.3). Catalysed by phospholipase C: BR63_07065.
- Phosphatidylethanolamine <=> 1,2-Diacyl-sn-glycerol. Phosphatidylethanolamine + H2O <=> 1,2-Diacyl-sn-glycerol + Ethanolamine phosphate (R02052, EC 3.1.4.3). Catalysed by phospholipase C: BR63_07065.
- ADP <=> ATP. ATP + NDP <=> ADP + Nucleoside triphosphate (R00331, EC 2.7.4.6). Catalysed by nucleoside-diphosphate kinase: BR63_14510.
- L-Glutamate 5-semialdehyde <=> L-Glutamyl 5-phosphate. L-Glutamate 5-semialdehyde + Orthophosphate + NADP+ <=> L-Glutamyl 5-phosphate + NADPH + H+ (R03313, EC 1.2.1.41). Catalysed by glutamate-5-semialdehyde dehydrogenase: BR63_07615.
- N-Acetyl-L-glutamate 5-semialdehyde <=> N-Acetyl-L-glutamate 5-phosphate. N-Acetyl-L-glutamate 5-semialdehyde + Orthophosphate + NADP+ <=> N-Acetyl-L-glutamate 5-phosphate + NADPH + H+ (R03443, EC 1.2.1.38). Catalysed by N-acetyl-gamma-glutamyl-phosphate reductase: BR63_15080.
- S-Adenosylmethioninamine + Putrescine <=> Spermidine. S-Adenosylmethioninamine + Putrescine <=> 5'-Methylthioadenosine + Spermidine (R01920, EC 2.5.1.16). Catalysed by spermidine synthase: speE (BR63_06950).
- sn-Glycerol 3-phosphate <=> Glycerone phosphate. sn-Glycerol 3-phosphate + NAD+ <=> Glycerone phosphate + NADH + H+ (R00842, EC 1.1.1.94). Catalysed by glycerol-3-phosphate dehydrogenase (NAD(P)+): BR63_05990.
- sn-Glycerol 3-phosphate <=> Glycerone phosphate. sn-Glycerol 3-phosphate + NADP+ <=> Glycerone phosphate + NADPH + H+ (R00844, EC 1.1.1.94). Catalysed by glycerol-3-phosphate dehydrogenase (NAD(P)+): BR63_05990.
- sn-Glycerol 3-phosphate <=> Glycerone phosphate. sn-Glycerol 3-phosphate + FAD <=> Glycerone phosphate + FADH2 (R00848, EC 1.1.5.3). Catalysed by glycerol-3-phosphate dehydrogenase: glpA (BR63_11905); glycerol-3-phosphate dehydrogenase subunit B: glpB (BR63_11900).
- sn-Glycerol 3-phosphate <=> 1-Acyl-sn-glycerol 3-phosphate. Acyl phosphate + sn-Glycerol 3-phosphate <=> 1-Acyl-sn-glycerol 3-phosphate + Orthophosphate (R12241, EC 2.3.1.275). Catalysed by acyl phosphate:glycerol-3-phosphate acyltransferase: plsY (BR63_05995).
- D-Ribulose 5-phosphate <=> D-Xylulose 5-phosphate (R01529, EC 5.1.3.1). Catalysed by ribulose-phosphate 3-epimerase: BR63_06445.
- 2-Polyprenyl-6-methoxy-1,4-benzoquinone <=> 2-Polyprenyl-3-methyl-6-methoxy-1,4-benzoquinone. 2-Polyprenyl-6-methoxy-1,4-benzoquinone + S-Adenosyl-L-methionine <=> 2-Polyprenyl-3-methyl-6-methoxy-1,4-benzoquinone + S-Adenosyl-L-homocysteine (R08774). Catalysed by demethylmenaquinone methyltransferase / 2-methoxy-6-polyprenyl-1,4-benzoquinol methylase: BR63_07900.
- D-Fructose 6-phosphate <=> D-Fructose 1,6-bisphosphate. ATP + D-Fructose 6-phosphate <=> ADP + D-Fructose 1,6-bisphosphate (R00756, EC 2.7.1.11). Catalysed by 6-phosphofructokinase 1: pfkA (BR63_17540); ATP-dependent phosphofructokinase / diphosphate-dependent phosphofructokinase: BR63_11970, BR63_15830.
- D-Fructose 1,6-bisphosphate <=> Glycerone phosphate + D-Glyceraldehyde 3-phosphate (R01068, EC 4.1.2.13). Catalysed by fructose-bisphosphate aldolase, class II: BR63_11975, BR63_12620.
- D-Glyceraldehyde 3-phosphate <=> Glycerone phosphate (R01015, EC 5.3.1.1). Catalysed by triosephosphate isomerase (TIM): BR63_11400.
- D-Glyceraldehyde 3-phosphate <=> 3-Phospho-D-glyceroyl phosphate. D-Glyceraldehyde 3-phosphate + Orthophosphate + NAD+ <=> 3-Phospho-D-glyceroyl phosphate + NADH + H+ (R01061, EC 1.2.1.12). Catalysed by glyceraldehyde 3-phosphate dehydrogenase (phosphorylating): BR63_11410.
- D-Glyceraldehyde 3-phosphate + D-Fructose 6-phosphate <=> D-Erythrose 4-phosphate + D-Xylulose 5-phosphate. D-Fructose 6-phosphate + D-Glyceraldehyde 3-phosphate <=> D-Erythrose 4-phosphate + D-Xylulose 5-phosphate (R01067, EC 2.2.1.1). Catalysed by transketolase: BR63_08200, BR63_08205, BR63_11550, BR63_11555.
- D-Glyceraldehyde 3-phosphate + Sedoheptulose 7-phosphate <=> D-Xylulose 5-phosphate + D-Ribose 5-phosphate. Sedoheptulose 7-phosphate + D-Glyceraldehyde 3-phosphate <=> D-Ribose 5-phosphate + D-Xylulose 5-phosphate (R01641, EC 2.2.1.1). Catalysed by transketolase: BR63_08200, BR63_08205, BR63_11550, BR63_11555.
- D-Ribose 5-phosphate <=> 5-Phospho-alpha-D-ribose 1-diphosphate. ATP + D-Ribose 5-phosphate <=> AMP + 5-Phospho-alpha-D-ribose 1-diphosphate (R01049, EC 2.7.6.1). Catalysed by ribose-phosphate pyrophosphokinase: prs (BR63_14350).
- D-Ribose 5-phosphate <=> D-Ribulose 5-phosphate (R01056, EC 5.3.1.6). Catalysed by ribose 5-phosphate isomerase B: rpiB (BR63_12505).
- D-Glyceraldehyde 3-phosphate + Sedoheptulose 7-phosphate <=> D-Erythrose 4-phosphate + D-Fructose 6-phosphate. Sedoheptulose 7-phosphate + D-Glyceraldehyde 3-phosphate <=> D-Erythrose 4-phosphate + D-Fructose 6-phosphate (R08575, EC 2.2.1.2). Catalysed by transaldolase: fsa (BR63_12615).
- D-Fructose 6-phosphate <=> D-Fructose 1,6-bisphosphate. D-Fructose 1,6-bisphosphate + H2O <=> D-Fructose 6-phosphate + Orthophosphate (R00762, EC 3.1.3.11). Catalysed by fructose-1,6-bisphosphatase II: glpX (BR63_12610).
- D-Fructose 6-phosphate <=> D-Fructose 1,6-bisphosphate. Diphosphate + D-Fructose 6-phosphate <=> Orthophosphate + D-Fructose 1,6-bisphosphate (R00764, EC 2.7.1.90). Catalysed by ATP-dependent phosphofructokinase / diphosphate-dependent phosphofructokinase: BR63_11970, BR63_15830.
- L-2-Aminoadipate <=> 2-Oxoadipate. L-2-Aminoadipate + 2-Oxoglutarate <=> 2-Oxoadipate + L-Glutamate (R01939, EC 2.6.1.39). Catalysed by 2-aminoadipate transaminase: BR63_02045, BR63_08605, BR63_13070.
- 2-Oxoadipate <=> Glutaryl-CoA. 2-Oxoadipate + CoA + NAD+ <=> Glutaryl-CoA + CO2 + NADH + H+ (R01933, EC 1.2.1.-). Catalysed by dihydrolipoyl dehydrogenase: lpdA.
- Indole <=> L-Tryptophan. L-Serine + Indole <=> L-Tryptophan + H2O (R00674, EC 4.2.1.20). Catalysed by tryptophan synthase alpha chain: trpA, BR63_08135; tryptophan synthase beta chain: trpB.
- S-Adenosyl-L-methionine <=> S-Adenosylmethioninamine. S-Adenosyl-L-methionine + H+ <=> S-Adenosylmethioninamine + CO2 (R00178, EC 4.1.1.50). Catalysed by S-adenosylmethionine decarboxylase: BR63_05900, BR63_05955.
- L-Arginine <=> Agmatine. L-Arginine <=> Agmatine + CO2 (R00566, EC 4.1.1.19). Catalysed by arginine decarboxylase: BR63_04635, BR63_13780; arginine decarboxylase: BR63_06955.
- Agmatine <=> Putrescine. Agmatine + H2O <=> Putrescine + Urea (R01157, EC 3.5.3.11). Catalysed by agmatinase: speB (BR63_06945).
- Prephenate <=> 3-(4-Hydroxyphenyl)pyruvate. Prephenate + NAD+ <=> 3-(4-Hydroxyphenyl)pyruvate + CO2 + NADH + H+ (R01728, EC 1.3.1.12). Catalysed by prephenate dehydrogenase: BR63_16045.
- Isocitrate <=> 2-Oxoglutarate. Isocitrate + NAD+ <=> 2-Oxoglutarate + CO2 + NADH + H+ (R00709, EC 1.1.1.41). Catalysed by isocitrate dehydrogenase (NAD+): BR63_18255.
- (S)-Malate <=> Fumarate. (S)-Malate <=> Fumarate + H2O (R01082, EC 4.2.1.2). Catalysed by fumarate hydratase subunit alpha: BR63_15930, BR63_17450; fumarate hydratase subunit beta: BR63_15935, BR63_17455.
- D-Glucose 1-phosphate <=> alpha-D-Glucose 6-phosphate (R00959, EC 5.4.2.2). Catalysed by phosphoglucomutase: BR63_00820, BR63_12715.
- alpha-D-Glucose 6-phosphate <=> beta-D-Glucose 6-phosphate (R02739, EC 5.3.1.9). Catalysed by glucose-6-phosphate isomerase: BR63_00815; glucose-6-phosphate isomerase, archaeal: BR63_12800.
- 6-Phospho-D-gluconate <=> D-Ribulose 5-phosphate. 6-Phospho-D-gluconate + NADP+ <=> D-Ribulose 5-phosphate + CO2 + NADPH + H+ (R01528, EC 1.1.1.44). Catalysed by 6-phosphogluconate dehydrogenase: gndA (BR63_18025).
- 6-Phospho-D-gluconate <=> D-Ribulose 5-phosphate. 6-Phospho-D-gluconate + NAD+ <=> D-Ribulose 5-phosphate + CO2 + NADH + H+ (R10221, EC 1.1.1.343). Catalysed by 6-phosphogluconate dehydrogenase: gndA.
- alpha-D-Glucose 6-phosphate <=> beta-D-Fructose 6-phosphate (R02740, EC 5.3.1.9). Catalysed by glucose-6-phosphate isomerase: BR63_00815; glucose-6-phosphate isomerase, archaeal: BR63_12800.
- alpha-D-Glucose 6-phosphate <=> D-Fructose 6-phosphate (R13199, EC 5.3.1.9). Catalysed by glucose-6-phosphate isomerase: BR63_00815; glucose-6-phosphate isomerase, archaeal: BR63_12800.
- D-Glucose 1-phosphate <=> D-Glucose 6-phosphate (R08639, EC 5.4.2.2). Catalysed by phosphoglucomutase: BR63_00820, BR63_12715.
- D-Glucose 6-phosphate <=> D-Glucose. ATP + D-Glucose <=> ADP + D-Glucose 6-phosphate (R00299, EC 2.7.1.2). Catalysed by glucokinase: BR63_00805.
- D-Gluconic acid <=> 6-Phospho-D-gluconate. ATP + D-Gluconic acid <=> ADP + 6-Phospho-D-gluconate (R01737, EC 2.7.1.12). Catalysed by gluconokinase: BR63_08665.
- D-Glucose 6-phosphate <=> D-Fructose 6-phosphate (R00771, EC 5.3.1.9). Catalysed by glucose-6-phosphate isomerase: BR63_00815; glucose-6-phosphate isomerase, archaeal: BR63_12800.
- 1D-myo-Inositol 3-phosphate <=> myo-Inositol. 1D-myo-Inositol 3-phosphate + H2O <=> myo-Inositol + Orthophosphate (R01187, EC 3.1.3.25). Catalysed by myo-inositol-1(or 4)-monophosphatase: BR63_06930.
- Starch <=> D-Glucose 1-phosphate. Starch + Orthophosphate <=> Amylose + D-Glucose 1-phosphate (R02111, EC 2.4.1.1). Catalysed by glycogen phosphorylase: glgP (BR63_00920); 4-alpha-glucanotransferase: malQ (BR63_00810).
- L-Homoserine <=> O-Succinyl-L-homoserine. Succinyl-CoA + L-Homoserine <=> CoA + O-Succinyl-L-homoserine (R01777, EC 2.3.1.46). Catalysed by homoserine O-succinyltransferase/O-acetyltransferase: metA (BR63_10790).
- Succinate <=> Fumarate. Quinone + Succinate <=> Hydroquinone + Fumarate (R02164, EC 1.3.5.1). Catalysed by succinate dehydrogenase iron-sulfur subunit: BR63_17465; succinate dehydrogenase cytochrome b subunit: BR63_17470.
- Succinate <=> Succinyl-CoA. Succinyl-CoA + Acetate <=> Acetyl-CoA + Succinate (R10343, EC 2.8.3.18). Catalysed by succinyl-CoA:acetate CoA-transferase: BR63_06400.
- L-Threonine <=> Glycine. L-Threonine <=> Glycine + Acetaldehyde (R00751, EC 4.1.2.48). Catalysed by threonine aldolase: ltaE (BR63_02650).
- L-Threonine <=> 2-Oxobutanoate. L-Threonine <=> 2-Oxobutanoate + Ammonia (R00996, EC 4.3.1.19). Catalysed by threonine dehydratase: BR63_07195, ilvA.
- Aminofructose 6-phosphate <=> Iminoerythrose 4-phosphate. Aminofructose 6-phosphate + D-Ribose 5-phosphate <=> Iminoerythrose 4-phosphate + Sedoheptulose 7-phosphate (R06590, EC 2.2.1.1). Catalysed by transketolase: BR63_08200, BR63_08205, BR63_11550, BR63_11555.
- AMP <=> ADP. ATP + AMP <=> 2 ADP (R00127, EC 2.7.4.3). Catalysed by adenylate kinase: BR63_14935.
- IMP <=> 1-(5'-Phosphoribosyl)-5-formamido-4-imidazolecarboxamide. IMP + H2O <=> 1-(5'-Phosphoribosyl)-5-formamido-4-imidazolecarboxamide (R01127, EC 3.5.4.10). Catalysed by phosphoribosylaminoimidazolecarboxamide formyltransferase / IMP cyclohydrolase: purH (BR63_09435).
- IMP <=> Xanthosine 5'-phosphate. IMP + NAD+ + H2O <=> Xanthosine 5'-phosphate + NADH + H+ (R01130, EC 1.1.1.205). Catalysed by IMP dehydrogenase: guaB (BR63_04655).
- Xanthosine 5'-phosphate <=> Xanthine. Xanthosine 5'-phosphate + Diphosphate <=> Xanthine + 5-Phospho-alpha-D-ribose 1-diphosphate (R02142, EC 2.4.2.22, 2.4.2.8). Catalysed by hypoxanthine phosphoribosyltransferase: hpt (BR63_09550); xanthine phosphoribosyltransferase: BR63_13225.
- Xanthosine 5'-phosphate <=> Xanthosine. Xanthosine 5'-phosphate + H2O <=> Xanthosine + Orthophosphate (R02719, EC 3.1.3.5). Catalysed by 5'/3'-nucleotidase: surE (BR63_05370).
- L-Asparagine <=> L-Aspartate. ATP + L-Aspartate + L-Glutamine + H2O <=> AMP + Diphosphate + L-Asparagine + L-Glutamate (R00578, EC 6.3.5.4). Catalysed by asparagine synthase (glutamine-hydrolysing): asnB (BR63_00640).
- Ethanol <=> Acetaldehyde. Ethanol + NAD+ <=> Acetaldehyde + NADH + H+ (R00754, EC 1.1.1.1). Catalysed by acetaldehyde dehydrogenase / alcohol dehydrogenase: adhE (BR63_08745).
- 5-Phosphoribosylamine <=> 5-Phospho-alpha-D-ribose 1-diphosphate. 5-Phosphoribosylamine + Diphosphate + L-Glutamate <=> L-Glutamine + 5-Phospho-alpha-D-ribose 1-diphosphate + H2O (R01072, EC 2.4.2.14). Catalysed by amidophosphoribosyltransferase: BR63_09450.
- L-Leucine <=> 4-Methyl-2-oxopentanoate. L-Leucine + 2-Oxoglutarate <=> 4-Methyl-2-oxopentanoate + L-Glutamate (R01090, EC 2.6.1.42). Catalysed by branched-chain amino acid aminotransferase: BR63_00645, BR63_14155.
- Butanoyl-CoA <=> Crotonoyl-CoA. Butanoyl-CoA + FAD <=> FADH2 + Crotonoyl-CoA (R01175, EC 1.3.8.1). Catalysed by butyryl-CoA dehydrogenase: BR63_02260, BR63_08000, BR63_08025, BR63_10710, BR63_10740, BR63_16015, BR63_17730, BR63_17895.
- beta-D-Glucose <=> beta-D-Glucose 6-phosphate. ATP + beta-D-Glucose <=> ADP + beta-D-Glucose 6-phosphate (R01600, EC 2.7.1.2). Catalysed by glucokinase: BR63_00805.
- Apo-[acyl-carrier protein] <=> Acyl-carrier protein. CoA + Apo-[acyl-carrier protein] <=> Adenosine 3',5'-bisphosphate + Acyl-carrier protein (R01625, EC 2.7.8.7). Catalysed by holo-[acyl-carrier protein] synthase: acpS (BR63_09900).
- alpha-D-Glucose <=> alpha-D-Glucose 6-phosphate. ATP + alpha-D-Glucose <=> ADP + alpha-D-Glucose 6-phosphate (R01786, EC 2.7.1.2). Catalysed by glucokinase: BR63_00805.
- N-Acetylornithine <=> N-Acetyl-L-glutamate 5-semialdehyde. N-Acetylornithine + 2-Oxoglutarate <=> N-Acetyl-L-glutamate 5-semialdehyde + L-Glutamate (R02283, EC 2.6.1.11). Catalysed by acetylornithine/N-succinyldiaminopimelate aminotransferase: BR63_15095.
- (R,R)-Butane-2,3-diol <=> (R)-Acetoin. (R,R)-Butane-2,3-diol + NAD+ <=> (R)-Acetoin + NADH + H+ (R02946, EC 1.1.1.4). Catalysed by (R,R)-butanediol dehydrogenase / meso-butanediol dehydrogenase / diacetyl reductase: BR63_08645.
- (S)-3-Hydroxybutanoyl-CoA <=> Crotonoyl-CoA. (S)-3-Hydroxybutanoyl-CoA <=> Crotonoyl-CoA + H2O (R03026, EC 4.2.1.150). Catalysed by short-chain-enoyl-CoA hydratase: BR63_00580, BR63_02850, BR63_17755.
- (S)-2-Methylbutanoyl-CoA <=> 2-Methylbut-2-enoyl-CoA. (S)-2-Methylbutanoyl-CoA + Acceptor <=> 2-Methylbut-2-enoyl-CoA + Reduced acceptor (R03172, EC 1.3.8.1). Catalysed by butyryl-CoA dehydrogenase: BR63_02260, BR63_08000, BR63_08025, BR63_10710, BR63_10740, BR63_16015, BR63_17730, BR63_17895.
- 5-Phosphoribosylamine <=> 5'-Phosphoribosylglycinamide. ATP + 5-Phosphoribosylamine + Glycine <=> ADP + Orthophosphate + 5'-Phosphoribosylglycinamide (R04144, EC 6.3.4.13). Catalysed by phosphoribosylamine---glycine ligase: purD (BR63_09430).
- 5'-Phosphoribosylglycinamide <=> 5'-Phosphoribosyl-N-formylglycinamide. 10-Formyltetrahydrofolate + 5'-Phosphoribosylglycinamide <=> Tetrahydrofolate + 5'-Phosphoribosyl-N-formylglycinamide (R04325, EC 2.1.2.2). Catalysed by phosphoribosylglycinamide formyltransferase 1: BR63_09440.
- 5'-Phosphoribosyl-N-formylglycinamide <=> 2-(Formamido)-N1-(5'-phosphoribosyl)acetamidine. ATP + 5'-Phosphoribosyl-N-formylglycinamide + L-Glutamine + H2O <=> ADP + Orthophosphate + 2-(Formamido)-N1-(5'-phosphoribosyl)acetamidine + L-Glutamate (R04463, EC 6.3.5.3). Catalysed by phosphoribosylformylglycinamidine synthase subunit PurS: purS (BR63_09465); phosphoribosylformylglycinamidine synthase subunit PurQ / glutaminase: purQ; phosphoribosylformylglycinamidine synthase subunit PurL: purL (BR63_09455).
- 2-(Formamido)-N1-(5'-phosphoribosyl)acetamidine <=> Aminoimidazole ribotide. ATP + 2-(Formamido)-N1-(5'-phosphoribosyl)acetamidine <=> ADP + Orthophosphate + Aminoimidazole ribotide (R04208, EC 6.3.3.1). Catalysed by phosphoribosylformylglycinamidine cyclo-ligase: BR63_09445.
- Aminoimidazole ribotide <=> 5-Carboxyamino-1-(5-phospho-D-ribosyl)imidazole. ATP + Aminoimidazole ribotide + HCO3- <=> ADP + Orthophosphate + 5-Carboxyamino-1-(5-phospho-D-ribosyl)imidazole (R07404, EC 6.3.4.18). Catalysed by 5-(carboxyamino)imidazole ribonucleotide synthase: purK (BR63_08700).
- 5-Carboxyamino-1-(5-phospho-D-ribosyl)imidazole <=> 1-(5-Phospho-D-ribosyl)-5-amino-4-imidazolecarboxylate (R07405, EC 5.4.99.18). Catalysed by 5-(carboxyamino)imidazole ribonucleotide mutase: purE (BR63_08705).
- 1-(5-Phospho-D-ribosyl)-5-amino-4-imidazolecarboxylate <=> 1-(5'-Phosphoribosyl)-5-amino-4-(N-succinocarboxamide)-imidazole. ATP + 1-(5-Phospho-D-ribosyl)-5-amino-4-imidazolecarboxylate + L-Aspartate <=> ADP + Orthophosphate + 1-(5'-Phosphoribosyl)-5-amino-4-(N-succinocarboxamide)-imidazole (R04591, EC 6.3.2.6). Catalysed by phosphoribosylaminoimidazole-succinocarboxamide synthase: BR63_09470.
- 1-(5'-Phosphoribosyl)-5-amino-4-(N-succinocarboxamide)-imidazole <=> 1-(5'-Phosphoribosyl)-5-amino-4-imidazolecarboxamide. 1-(5'-Phosphoribosyl)-5-amino-4-(N-succinocarboxamide)-imidazole <=> Fumarate + 1-(5'-Phosphoribosyl)-5-amino-4-imidazolecarboxamide (R04559, EC 4.3.2.2). Catalysed by adenylosuccinate lyase: BR63_09475, BR63_15925.
- 1-(5'-Phosphoribosyl)-5-amino-4-imidazolecarboxamide <=> 1-(5'-Phosphoribosyl)-5-formamido-4-imidazolecarboxamide. 10-Formyltetrahydrofolate + 1-(5'-Phosphoribosyl)-5-amino-4-imidazolecarboxamide <=> Tetrahydrofolate + 1-(5'-Phosphoribosyl)-5-formamido-4-imidazolecarboxamide (R04560, EC 2.1.2.3). Catalysed by phosphoribosylaminoimidazolecarboxamide formyltransferase / IMP cyclohydrolase: purH.
- 2-Octaprenyl-6-methoxy-1,4-benzoquinone <=> 2-Octaprenyl-3-methyl-6-methoxy-1,4-benzoquinone. 2-Octaprenyl-6-methoxy-1,4-benzoquinone + S-Adenosyl-L-methionine <=> 2-Octaprenyl-3-methyl-6-methoxy-1,4-benzoquinone + S-Adenosyl-L-homocysteine (R04990). Catalysed by demethylmenaquinone methyltransferase / 2-methoxy-6-polyprenyl-1,4-benzoquinol methylase: BR63_07900.
- meso-2,3-Butanediol <=> (S)-Acetoin. meso-2,3-Butanediol + NAD+ <=> (S)-Acetoin + NADH + H+ (R10504, EC 1.1.1.-). Catalysed by (R,R)-butanediol dehydrogenase / meso-butanediol dehydrogenase / diacetyl reductase: BR63_08645.
- UDP-glucose <=> D-Glucose 1-phosphate. UTP + D-Glucose 1-phosphate <=> Diphosphate + UDP-glucose (R00289, EC 2.7.7.9). Catalysed by UTP--glucose-1-phosphate uridylyltransferase: galU (BR63_12795).
- Enzyme N6-(dihydrolipoyl)lysine + NAD+ <=> Enzyme N6-(lipoyl)lysine + NADH + H+ (R07618, EC 1.8.1.4). Catalysed by dihydrolipoyl dehydrogenase: lpdA.

Other genes on the map:
- BR63_07170: pyruvate, phosphate dikinase [K01006; EC 2.7.9.1]
- plsX (BR63_06270): phosphate acyltransferase PlsX [K03621; EC 2.3.1.274]

Modules complete in this genome:
- Lysine biosynthesis, DAP aminotransferase pathway, aspartate => lysine (M00527)
- Valine/isoleucine biosynthesis, pyruvate => valine / 2-oxobutanoate => isoleucine (M00019)
- Cysteine biosynthesis, serine => cysteine (M00021)
- Shikimate pathway, phosphoenolpyruvate + erythrose-4P => chorismate (M00022)
- Tryptophan biosynthesis, chorismate => tryptophan (M00023)
- C10-C20 isoprenoid biosynthesis, bacteria (M00364)
- Histidine biosynthesis, PRPP => histidine (M00026)
- Threonine biosynthesis, aspartate => homoserine => threonine (M00018)
- C5 isoprenoid biosynthesis, non-mevalonate pathway (M00096)
- Leucine biosynthesis, 2-oxoisovalerate => 2-oxoisocaproate (M00432)
- Heme biosynthesis, archaea, siroheme => heme (M00847)
